# Microbial metabolism in diverse environments - Corynebacterium afermentans subsp. lipophilum
KEGG pathway cafe01120
Organism: Corynebacterium afermentans subsp. lipophilum (Prokaryotes > Bacteria > Actinomycetota > Corynebacterium)
Projected from a reference pathway through KEGG orthologs, so not all of it need apply to this organism.
Class: Pathway map

Pentose phosphate pathway (Pentose phosphate cycle) (module M00004, complete in this genome):
1) beta-D-Glucose 6-phosphate <=> D-Glucono-1,5-lactone 6-phosphate. beta-D-Glucose 6-phosphate + NADP+ <=> D-Glucono-1,5-lactone 6-phosphate + NADPH + H+ (R02736, EC 1.1.1.363, 1.1.1.49). Catalysed by glucose-6-phosphate 1-dehydrogenase: zwf (CAFEL_05940). Alternatively: beta-D-Glucose 6-phosphate + NAD+ <=> D-Glucono-1,5-lactone 6-phosphate + NADH + H+ (R10907, EC 1.1.1.363). Catalysed by glucose-6-phosphate 1-dehydrogenase: zwf.
2) D-Glucono-1,5-lactone 6-phosphate <=> 6-Phospho-D-gluconate. D-Glucono-1,5-lactone 6-phosphate + H2O <=> 6-Phospho-D-gluconate (R02035, EC 3.1.1.31). Catalysed by 6-phosphogluconolactonase: pgl (CAFEL_05950).
3) 6-Phospho-D-gluconate <=> D-Ribulose 5-phosphate. 6-Phospho-D-gluconate + NADP+ <=> D-Ribulose 5-phosphate + CO2 + NADPH + H+ (R01528, EC 1.1.1.44). Catalysed by 6-phosphogluconate dehydrogenase: gndA (CAFEL_05515). Alternatively: 6-Phospho-D-gluconate + NAD+ <=> D-Ribulose 5-phosphate + CO2 + NADH + H+ (R10221, EC 1.1.1.343). Catalysed by 6-phosphogluconate dehydrogenase: gndA.
4) D-Ribulose 5-phosphate <=> D-Xylulose 5-phosphate (R01529, EC 5.1.3.1). Catalysed by ribulose-phosphate 3-epimerase: rpe (CAFEL_06020).
5) From the product of step 3: D-Ribulose 5-phosphate <=> D-Ribose 5-phosphate. D-Ribose 5-phosphate <=> D-Ribulose 5-phosphate (R01056, EC 5.3.1.6). Catalysed by ribose 5-phosphate isomerase B: rpiB (CAFEL_08620).
6) D-Ribose 5-phosphate + D-Xylulose 5-phosphate <=> Sedoheptulose 7-phosphate + D-Glyceraldehyde 3-phosphate. Sedoheptulose 7-phosphate + D-Glyceraldehyde 3-phosphate <=> D-Ribose 5-phosphate + D-Xylulose 5-phosphate (R01641, EC 2.2.1.1). Catalysed by transketolase: tkt (CAFEL_05930).
7) Sedoheptulose 7-phosphate + D-Glyceraldehyde 3-phosphate <=> D-Erythrose 4-phosphate + D-Fructose 6-phosphate (R08575, EC 2.2.1.2). Catalysed by transaldolase: tal (CAFEL_05935).
8) D-Erythrose 4-phosphate + D-Xylulose 5-phosphate <=> D-Fructose 6-phosphate + D-Glyceraldehyde 3-phosphate. D-Fructose 6-phosphate + D-Glyceraldehyde 3-phosphate <=> D-Erythrose 4-phosphate + D-Xylulose 5-phosphate (R01067, EC 2.2.1.1). Catalysed by transketolase: tkt.
9) D-Fructose 6-phosphate <=> alpha-D-Glucose 6-phosphate. alpha-D-Glucose 6-phosphate <=> D-Fructose 6-phosphate (R13199, EC 5.3.1.9). Catalysed by glucose-6-phosphate isomerase: pgi (CAFEL_03235).
10) alpha-D-Glucose 6-phosphate <=> beta-D-Glucose 6-phosphate (R02739, EC 5.3.1.9). Catalysed by glucose-6-phosphate isomerase: pgi.

Phosphate acetyltransferase-acetate kinase pathway, acetyl-CoA => acetate (module M00579, complete in this genome):
1) Acetyl-CoA <=> Acetyl phosphate. Acetyl-CoA + Orthophosphate <=> CoA + Acetyl phosphate (R00230, EC 2.3.1.8). Catalysed by phosphate acetyltransferase: pta (CAFEL_09700).
2) Acetyl phosphate <=> Acetate. ATP + Acetate <=> ADP + Acetyl phosphate (R00315, EC 2.7.2.1). Catalysed by acetate kinase: ackA (CAFEL_09695).

Reductive pentose phosphate cycle (Calvin cycle) (module M00165, partly present):
1) CO2 + D-Ribulose 1,5-bisphosphate <=> 3-Phospho-D-glycerate. Reaction R00024. No gene is listed for this step.
2) 3-Phospho-D-glycerate <=> 3-Phospho-D-glyceroyl phosphate. ATP + 3-Phospho-D-glycerate <=> ADP + 3-Phospho-D-glyceroyl phosphate (R01512, EC 2.7.2.3). Catalysed by phosphoglycerate kinase: pgk (CAFEL_05965).
3) 3-Phospho-D-glyceroyl phosphate <=> D-Glyceraldehyde 3-phosphate. D-Glyceraldehyde 3-phosphate + Orthophosphate + NAD+ <=> 3-Phospho-D-glyceroyl phosphate + NADH + H+ (R01061, EC 1.2.1.12). Catalysed by glyceraldehyde 3-phosphate dehydrogenase (phosphorylating): gap1 (CAFEL_03540), gap2 (CAFEL_05970).
4) D-Glyceraldehyde 3-phosphate <=> Glycerone phosphate (R01015, EC 5.3.1.1). Catalysed by triosephosphate isomerase (TIM): tpiA (CAFEL_05960).
5) D-Glyceraldehyde 3-phosphate + Glycerone phosphate <=> D-Fructose 1,6-bisphosphate. D-Fructose 1,6-bisphosphate <=> Glycerone phosphate + D-Glyceraldehyde 3-phosphate (R01068, EC 4.1.2.13). Catalysed by fructose-bisphosphate aldolase, class II: fba (CAFEL_09730).
6) D-Fructose 1,6-bisphosphate <=> D-Fructose 6-phosphate. D-Fructose 1,6-bisphosphate + H2O <=> D-Fructose 6-phosphate + Orthophosphate (R00762, EC 3.1.3.11). Catalysed by fructose-1,6-bisphosphatase II: glpX (CAFEL_03875).
7) D-Fructose 6-phosphate + D-Glyceraldehyde 3-phosphate <=> D-Erythrose 4-phosphate + D-Xylulose 5-phosphate. Reaction R01067 (tkt), as in step 8 of module M00004.
8) D-Erythrose 4-phosphate + Glycerone phosphate <=> Sedoheptulose 1,7-bisphosphate. Sedoheptulose 1,7-bisphosphate <=> Glycerone phosphate + D-Erythrose 4-phosphate (R01829, EC 4.1.2.13). Catalysed by fructose-bisphosphate aldolase, class II: fba.
9) From the product of step 7: D-Erythrose 4-phosphate + D-Fructose 6-phosphate <=> Sedoheptulose 7-phosphate + D-Glyceraldehyde 3-phosphate. Reaction R08575 (tal), as in step 7 of module M00004.
10) From the product of step 8: Sedoheptulose 1,7-bisphosphate <=> Sedoheptulose 7-phosphate. Reaction R01845. No gene is listed for this step.
11) Sedoheptulose 7-phosphate + D-Glyceraldehyde 3-phosphate <=> D-Ribose 5-phosphate + D-Xylulose 5-phosphate. Reaction R01641 (tkt), as in step 6 of module M00004.
12) D-Ribose 5-phosphate <=> D-Ribulose 5-phosphate. Reaction R01056 (rpiB), as in step 5 of module M00004.
13) From the product of step 11: D-Xylulose 5-phosphate <=> D-Ribulose 5-phosphate. Reaction R01529 (rpe), as in step 4 of module M00004.
14) D-Ribulose 5-phosphate <=> D-Ribulose 1,5-bisphosphate. Reaction R01523. No gene is listed for this step.

Methylcitrate cycle (module M00982, partly present):
1) Oxaloacetate + Propanoyl-CoA <=> 2-Methylcitrate. Reaction R00931. No gene is listed for this step.
2) 2-Methylcitrate <=> 2-Methyl-trans-aconitate. Reaction R11263. No gene is listed for this step.
3) 2-Methyl-trans-aconitate <=> (Z)-But-2-ene-1,2,3-tricarboxylate. Reaction R11264. No gene is listed for this step.
4) (Z)-But-2-ene-1,2,3-tricarboxylate <=> (2S,3R)-3-Hydroxybutane-1,2,3-tricarboxylate. (2S,3R)-3-Hydroxybutane-1,2,3-tricarboxylate <=> (Z)-But-2-ene-1,2,3-tricarboxylate + H2O (R04425, EC 4.2.1.99). Catalysed by aconitate hydratase A / 2-methylisocitrate dehydratase: acn (CAFEL_05805).
5) (2S,3R)-3-Hydroxybutane-1,2,3-tricarboxylate <=> Succinate. Reaction R00409. No gene is listed for this step.
6) Succinate <=> Fumarate. Quinone + Succinate <=> Hydroquinone + Fumarate (R02164, EC 1.3.5.1). Catalysed by succinate dehydrogenase flavoprotein subunit: frdA (CAFEL_01005); succinate dehydrogenase iron-sulfur subunit: frdB (CAFEL_01010); succinate dehydrogenase cytochrome b subunit: CAFEL_01000.
7) Fumarate <=> (S)-Malate. (S)-Malate <=> Fumarate + H2O (R01082, EC 4.2.1.2). Catalysed by fumarate hydratase, class II: fumC (CAFEL_03865).
8) (S)-Malate <=> Oxaloacetate. (S)-Malate + NAD+ <=> Oxaloacetate + NADH + H+ (R00342, EC 1.1.1.37). Catalysed by malate dehydrogenase: mdh (CAFEL_08510). Alternatively: (S)-Malate + Quinone <=> Oxaloacetate + Hydroquinone (R00361, EC 1.1.5.4). Catalysed by malate dehydrogenase (quinone): mqo (CAFEL_06915).

Assimilatory sulfate reduction, sulfate => H2S (module M00176, partly present):
1) Sulfate <=> Adenylyl sulfate. ATP + Sulfate <=> Diphosphate + Adenylyl sulfate (R00529, EC 2.7.7.4). Catalysed by sulfate adenylyltransferase subunit 1: cysNC (CAFEL_09885); sulfate adenylyltransferase subunit 2: cysD (CAFEL_09890).
2) Adenylyl sulfate <=> 3'-Phosphoadenylyl sulfate. Reaction R00509. No gene is listed for this step.
3) 3'-Phosphoadenylyl sulfate <=> Sulfite. Thioredoxin + 3'-Phosphoadenylyl sulfate <=> Thioredoxin disulfide + Sulfite + Adenosine 3',5'-bisphosphate (R02021, EC 1.8.4.8). Catalysed by phosphoadenosine phosphosulfate reductase: cysH (CAFEL_09895).
4) Sulfite <=> Hydrogen sulfide. Hydrogen sulfide + 6 Oxidized ferredoxin + 3 H2O <=> Sulfite + 6 Reduced ferredoxin + 6 H+ (R00859, EC 1.8.7.1). Catalysed by sulfite reductase (ferredoxin): sir (CAFEL_09905).

Further reactions:
- Acetyl-CoA <=> Malonyl-CoA. ATP + Acetyl-CoA + HCO3- <=> ADP + Orthophosphate + Malonyl-CoA (R00742, EC 6.4.1.2). Catalysed by acetyl-CoA carboxylase, biotin carboxylase subunit: accC1 (CAFEL_02915); acetyl-CoA carboxylase biotin carboxyl carrier protein: accB (CAFEL_02910); acetyl-CoA/propionyl-CoA/long-chain acyl-CoA carboxylase, biotin carboxylase, biotin carboxyl carrier protein: accA1 (CAFEL_02365), accC2 (CAFEL_03495).
- Propenoyl-CoA <=> Propanoyl-CoA. Propanoyl-CoA + NADP+ <=> Propenoyl-CoA + NADPH + H+ (R00919, EC 1.3.1.-). Catalysed by acrylyl-CoA reductase (NADPH): acuI (CAFEL_10775).
- Propanoyl-CoA <=> (S)-Methylmalonyl-CoA. ATP + Propanoyl-CoA + HCO3- <=> ADP + Orthophosphate + (S)-Methylmalonyl-CoA (R01859, EC 6.4.1.3). Catalysed by acetyl-CoA/propionyl-CoA/long-chain acyl-CoA carboxylase, biotin carboxylase, biotin carboxyl carrier protein: accA1, accC2; propionyl-CoA/long-chain acyl-CoA carboxylase carboxyl transferase subunit: accD1 (CAFEL_02415); acyl-CoA carboxylase epsilon subunit: CAFEL_02410.
- Acetoacetyl-CoA <=> Acetyl-CoA. 2 Acetyl-CoA <=> CoA + Acetoacetyl-CoA (R00238, EC 2.3.1.9). Catalysed by acetyl-CoA C-acetyltransferase: thlA (CAFEL_03000).
- Pyruvate <=> Oxaloacetate. ATP + Pyruvate + HCO3- <=> ADP + Orthophosphate + Oxaloacetate (R00344, EC 6.4.1.1). Catalysed by pyruvate carboxylase: cfiB (CAFEL_02350).
- 2-Oxoglutarate <=> Isocitrate. Isocitrate + NADP+ <=> 2-Oxoglutarate + CO2 + NADPH + H+ (R00267, EC 1.1.1.42). Catalysed by isocitrate dehydrogenase: icd (CAFEL_02240).
- Isocitrate <=> cis-Aconitate. Isocitrate <=> cis-Aconitate + H2O (R01900, EC 4.2.1.3). Catalysed by aconitate hydratase A / 2-methylisocitrate dehydratase: acn.
- cis-Aconitate <=> Citrate. Citrate <=> cis-Aconitate + H2O (R01325, EC 4.2.1.3). Catalysed by aconitate hydratase A / 2-methylisocitrate dehydratase: acn.
- Oxaloacetate + Acetyl-CoA <=> Citrate. Citrate + CoA <=> Acetyl-CoA + H2O + Oxaloacetate (R00351, EC 2.3.3.1). Catalysed by citrate synthase: gltA1 (CAFEL_03130).
- Isocitrate <=> Oxalosuccinate. Isocitrate + NADP+ <=> Oxalosuccinate + NADPH + H+ (R01899, EC 1.1.1.42). Catalysed by isocitrate dehydrogenase: icd.
- Oxalosuccinate <=> 2-Oxoglutarate. Oxalosuccinate <=> 2-Oxoglutarate + CO2 (R00268, EC 1.1.1.42). Catalysed by isocitrate dehydrogenase: icd.
- 2-Oxoglutarate <=> L-Glutamate. L-Glutamate + NADP+ + H2O <=> 2-Oxoglutarate + Ammonia + NADPH + H+ (R00248, EC 1.4.1.4). Catalysed by glutamate dehydrogenase (NADP+): gdhA (CAFEL_07140).
- 5-Oxopentanoate <=> Glutarate. 5-Oxopentanoate + NAD+ + H2O <=> Glutarate + NADH + H+ (R02401, EC 1.2.1.20). Catalysed by succinate-semialdehyde dehydrogenase / glutarate-semialdehyde dehydrogenase: gabD1 (CAFEL_02940), gabD2 (CAFEL_06785), gabD3 (CAFEL_07825).
- Glutaryl-CoA <=> Crotonoyl-CoA. Glutaryl-CoA + Electron-transferring flavoprotein <=> Crotonoyl-CoA + Reduced electron-transferring flavoprotein + CO2 (R02488, EC 1.3.8.6). Catalysed by glutaryl-CoA dehydrogenase: acdA (CAFEL_10365).
- Glycine <=> L-Serine. 5,10-Methylenetetrahydrofolate + Glycine + H2O <=> Tetrahydrofolate + L-Serine (R00945, EC 2.1.2.1). Catalysed by glycine hydroxymethyltransferase: glyA1 (CAFEL_03825).
- D-Glycerate <=> 2-Phospho-D-glycerate. D-Glycerate + ATP <=> 2-Phospho-D-glycerate + ADP (R08572, EC 2.7.1.165). Catalysed by glycerate 2-kinase: glxK (CAFEL_07145).
- 2-Phospho-D-glycerate <=> Phosphoenolpyruvate. 2-Phospho-D-glycerate <=> Phosphoenolpyruvate + H2O (R00658, EC 4.2.1.11). Catalysed by enolase 1/2/3: eno (CAFEL_08045).
- (3S)-3-Hydroxyadipyl-CoA <=> 3-Oxoadipyl-CoA. (3S)-3-Hydroxyadipyl-CoA + NAD+ <=> 3-Oxoadipyl-CoA + NADH + H+ (R06941, EC 1.1.1.157). Catalysed by 3-hydroxybutyryl-CoA dehydrogenase: mmgB (CAFEL_05435).
- Formate + Tetrahydrofolate <=> 10-Formyltetrahydrofolate. Tetrahydrofolate + Formate + ATP <=> ADP + Orthophosphate + 10-Formyltetrahydrofolate (R00943, EC 6.3.4.3). Catalysed by formate--tetrahydrofolate ligase: fhs (CAFEL_05680).
- 10-Formyltetrahydrofolate <=> 5,10-Methenyltetrahydrofolate. 5,10-Methenyltetrahydrofolate + H2O <=> 10-Formyltetrahydrofolate + H+ (R01655, EC 3.5.4.9). Catalysed by methylenetetrahydrofolate dehydrogenase (NADP+) / methenyltetrahydrofolate cyclohydrolase: folD (CAFEL_02190).
- 5,10-Methenyltetrahydrofolate <=> 5,10-Methylenetetrahydrofolate. 5,10-Methylenetetrahydrofolate + NADP+ <=> 5,10-Methenyltetrahydrofolate + NADPH (R01220, EC 1.5.1.5). Catalysed by methylenetetrahydrofolate dehydrogenase (NADP+) / methenyltetrahydrofolate cyclohydrolase: folD.
- 5,10-Methylenetetrahydrofolate <=> 5-Methyltetrahydrofolate. 5-Methyltetrahydrofolate + NAD+ <=> 5,10-Methylenetetrahydrofolate + NADH + H+ (R07168, EC 1.5.1.54). Catalysed by methylenetetrahydrofolate reductase (NADH): metF (CAFEL_00135).
- (2R)-3-Sulfolactate <=> 3-Sulfopyruvate. (2R)-3-Sulfolactate + NAD+ <=> 3-Sulfopyruvate + NADH + H+ (R07136, EC 1.1.1.37). Catalysed by malate dehydrogenase: mdh.
- L-Aspartate <=> 4-Phospho-L-aspartate. ATP + L-Aspartate <=> ADP + 4-Phospho-L-aspartate (R00480, EC 2.7.2.4). Catalysed by aspartate kinase: lysC (CAFEL_00670).
- 4-Phospho-L-aspartate <=> L-Aspartate 4-semialdehyde. L-Aspartate 4-semialdehyde + Orthophosphate + NADP+ <=> 4-Phospho-L-aspartate + NADPH + H+ (R02291, EC 1.2.1.11). Catalysed by aspartate-semialdehyde dehydrogenase: asd (CAFEL_00675).
- D-Fructose 6-phosphate <=> D-Fructose 1,6-bisphosphate. ATP + D-Fructose 6-phosphate <=> ADP + D-Fructose 1,6-bisphosphate (R00756, EC 2.7.1.11). Catalysed by ATP-dependent phosphofructokinase / diphosphate-dependent phosphofructokinase: pfkA (CAFEL_04770).
- 2-Oxo-2,3-dihydrofuran-5-acetate <=> 3-Oxoadipate. 2-Oxo-2,3-dihydrofuran-5-acetate + H2O <=> 3-Oxoadipate (R02991, EC 3.1.1.24). Catalysed by 3-oxoadipate enol-lactonase: catD (CAFEL_08525).
- Acetaldehyde <=> Acetate. Acetaldehyde + NADP+ + H2O <=> Acetate + NADPH + H+ (R00711, EC 1.2.1.-). Catalysed by aldehyde dehydrogenase: thcA (CAFEL_09855).
- Succinate <=> Succinyl-CoA. Succinyl-CoA + Acetate <=> Acetyl-CoA + Succinate (R10343, EC 2.8.3.18). Catalysed by succinyl-CoA:acetate CoA-transferase: cat1 (CAFEL_09070).
- Pyruvate <=> Phosphoenolpyruvate. ATP + Pyruvate <=> ADP + Phosphoenolpyruvate (R00200, EC 2.7.1.40). Catalysed by pyruvate kinase: pyk (CAFEL_07190).
- Pyruvate <=> Acetyl-CoA. Pyruvate + CoA + NAD+ <=> Acetyl-CoA + CO2 + NADH + H+ (R00209, EC 1.2.1.104). Catalysed by pyruvate dehydrogenase E1 component: aceE (CAFEL_07795); dihydrolipoyl dehydrogenase: lpd (CAFEL_00990); pyruvate dehydrogenase E2 component (dihydrolipoyllysine-residue acetyltransferase): aceF (CAFEL_07605).
- Pyruvate <=> Acetyl-CoA. Acetyl-CoA + Formate <=> CoA + Pyruvate (R00212, EC 2.3.1.54). Catalysed by formate C-acetyltransferase: pflB2 (CAFEL_05540).
- Succinate semialdehyde <=> Succinate. Succinate semialdehyde + NAD+ + H2O <=> Succinate + NADH + H+ (R00713, EC 1.2.1.16). Catalysed by succinate-semialdehyde dehydrogenase / glutarate-semialdehyde dehydrogenase: gabD1, gabD2, gabD3.
- Succinate semialdehyde <=> Succinate. Succinate semialdehyde + NADP+ + H2O <=> Succinate + NADPH + H+ (R00714, EC 1.2.1.16, 1.2.1.79). Catalysed by succinate-semialdehyde dehydrogenase / glutarate-semialdehyde dehydrogenase: gabD1, gabD2, gabD3.
- (S)-3-Hydroxybutanoyl-CoA <=> Acetoacetyl-CoA. (S)-3-Hydroxybutanoyl-CoA + NADP+ <=> Acetoacetyl-CoA + NADPH + H+ (R01976, EC 1.1.1.157). Catalysed by 3-hydroxybutyryl-CoA dehydrogenase: mmgB.
- Oxaloacetate <=> Phosphoenolpyruvate. GTP + Oxaloacetate <=> GDP + Phosphoenolpyruvate + CO2 (R00431, EC 4.1.1.32). Catalysed by phosphoenolpyruvate carboxykinase (GTP): pckG (CAFEL_10095).
- Oxaloacetate <=> Phosphoenolpyruvate. ITP + Oxaloacetate <=> IDP + Phosphoenolpyruvate + CO2 (R00726, EC 4.1.1.32). Catalysed by phosphoenolpyruvate carboxykinase (GTP): pckG.
- 2-Oxoglutarate <=> Succinyl-CoA. 2-Oxoglutarate + CoA + NAD+ <=> Succinyl-CoA + CO2 + NADH + H+ (R08549, EC 1.2.1.105). Catalysed by dihydrolipoyl dehydrogenase: lpd; multifunctional 2-oxoglutarate metabolism enzyme: odhA (CAFEL_04345).
- L-Glutamate <=> L-Glutamyl-tRNA(Glu). tRNA(Glu) + L-Glutamate + ATP <=> L-Glutamyl-tRNA(Glu) + Diphosphate + AMP (R05578, EC 6.1.1.17). Catalysed by glutamyl-tRNA synthetase: gltX1 (CAFEL_00595), gltX2 (CAFEL_04915).
- L-Glutamyl-tRNA(Glu) <=> (S)-4-Amino-5-oxopentanoate. L-Glutamyl-tRNA(Glu) + NADPH + H+ <=> (S)-4-Amino-5-oxopentanoate + tRNA(Glu) + NADP+ (R04109, EC 1.2.1.70). Catalysed by glutamyl-tRNA reductase: hemA (CAFEL_01145).
- (S)-4-Amino-5-oxopentanoate <=> 5-Aminolevulinate. 5-Aminolevulinate <=> (S)-4-Amino-5-oxopentanoate (R02272, EC 5.4.3.8). Catalysed by glutamate-1-semialdehyde 2,1-aminomutase: hemL (CAFEL_01210).
- 5-Aminolevulinate <=> Porphobilinogen. 2 5-Aminolevulinate <=> Porphobilinogen + 2 H2O (R00036, EC 4.2.1.24). Catalysed by porphobilinogen synthase: hemB (CAFEL_01160).
- Porphobilinogen <=> Hydroxymethylbilane. 4 Porphobilinogen + H2O <=> Hydroxymethylbilane + 4 Ammonia (R00084, EC 2.5.1.61). Catalysed by hydroxymethylbilane synthase: hemC (CAFEL_01150).
- Hydroxymethylbilane <=> Uroporphyrinogen III. Hydroxymethylbilane <=> Uroporphyrinogen III + H2O (R03165, EC 4.2.1.75). Catalysed by uroporphyrinogen III methyltransferase / synthase: nasF (CAFEL_01155).
- Uroporphyrinogen III <=> Precorrin 2. 2 S-Adenosyl-L-methionine + Uroporphyrinogen III <=> 2 S-Adenosyl-L-homocysteine + Precorrin 2 (R03194, EC 2.1.1.107). Catalysed by uroporphyrin-III C-methyltransferase: sumT (CAFEL_06905); uroporphyrinogen III methyltransferase / synthase: nasF.
- D-Fructose 6-phosphate <=> D-Fructose 1,6-bisphosphate. Diphosphate + D-Fructose 6-phosphate <=> Orthophosphate + D-Fructose 1,6-bisphosphate (R00764, EC 2.7.1.90). Catalysed by ATP-dependent phosphofructokinase / diphosphate-dependent phosphofructokinase: pfkA.
- D-Ribose 5-phosphate <=> 5-Phospho-alpha-D-ribose 1-diphosphate. ATP + D-Ribose 5-phosphate <=> AMP + 5-Phospho-alpha-D-ribose 1-diphosphate (R01049, EC 2.7.6.1). Catalysed by ribose-phosphate pyrophosphokinase: prs (CAFEL_03695).
- L-Serine <=> O-Acetyl-L-serine. L-Serine + Acetyl-CoA <=> O-Acetyl-L-serine + CoA (R00586, EC 2.3.1.30). Catalysed by serine O-acetyltransferase: cysE (CAFEL_09025).
- Hydrogen sulfide + O-Acetyl-L-serine <=> Acetate + L-Cysteine. O-Acetyl-L-serine + Hydrogen sulfide <=> L-Cysteine + Acetate (R00897, EC 2.5.1.47). Catalysed by cysteine synthase: cysK1 (CAFEL_09020).
- L-Serine <=> 5,10-Methylenetetrahydromethanopterin. L-Serine + 5,6,7,8-Tetrahydromethanopterin <=> 5,10-Methylenetetrahydromethanopterin + Glycine + H2O (R09099, EC 2.1.2.1). Catalysed by glycine hydroxymethyltransferase: glyA1.
- 2-Phospho-D-glycerate <=> 3-Phospho-D-glycerate (R01518, EC 5.4.2.11). Catalysed by 2,3-bisphosphoglycerate-dependent phosphoglycerate mutase: gpmA (CAFEL_01090).
- alpha-D-Glucose 6-phosphate <=> beta-D-Fructose 6-phosphate (R02740, EC 5.3.1.9). Catalysed by glucose-6-phosphate isomerase: pgi.
- 3-Fumarylpyruvate <=> Fumarate + Pyruvate. 3-Fumarylpyruvate + H2O <=> Fumarate + Pyruvate (R01085, EC 3.7.1.5). Catalysed by acylpyruvate hydrolase: CAFEL_03660.
- L-Aspartate 4-semialdehyde <=> (2S,4S)-4-Hydroxy-2,3,4,5-tetrahydrodipicolinate. L-Aspartate 4-semialdehyde + Pyruvate <=> (2S,4S)-4-Hydroxy-2,3,4,5-tetrahydrodipicolinate + H2O (R10147, EC 4.3.3.7). Catalysed by 4-hydroxy-tetrahydrodipicolinate synthase: dapA (CAFEL_06735).
- Ammonia <=> L-Glutamine. ATP + L-Glutamate + Ammonia <=> ADP + Orthophosphate + L-Glutamine (R00253, EC 6.3.1.2). Catalysed by glutamine synthetase: glnA1 (CAFEL_07655), glnA2 (CAFEL_07720).
- 3'-Phosphoadenylyl sulfate <=> Adenylyl sulfate. 3'-Phosphoadenylyl sulfate + H2O <=> Adenylyl sulfate + Orthophosphate (R00508, EC 3.1.3.7). Catalysed by 3'(2'), 5'-bisphosphate nucleotidase: cysQ (CAFEL_03195); bifunctional oligoribonuclease and PAP phosphatase NrnA: nrnA (CAFEL_06830).
- O-Succinyl-L-homoserine + Hydrogen sulfide <=> L-Homocysteine + Succinate (R01288, EC 2.5.1.48). Catalysed by cystathionine gamma-synthase: metB (CAFEL_08635).
- Thiosulfate <=> Sulfite. Thiosulfate + Cyanide ion <=> Sulfite + Thiocyanate (R01931, EC 2.8.1.1). Catalysed by thiosulfate/3-mercaptopyruvate sulfurtransferase: sseA1 (CAFEL_02370), sseA2 (CAFEL_09755).
- D-Glucose 1-phosphate <=> UDP-glucose. UTP + D-Glucose 1-phosphate <=> Diphosphate + UDP-glucose (R00289, EC 2.7.7.9). Catalysed by UTP--glucose-1-phosphate uridylyltransferase: gtaB (CAFEL_03370).
- UDP-glucose <=> UDP-glucuronate. UDP-glucose + H2O + 2 NAD+ <=> UDP-glucuronate + 2 NADH + 2 H+ (R00286, EC 1.1.1.22). Catalysed by UDPglucose 6-dehydrogenase: tuaD (CAFEL_09995).
- Ethanol <=> Acetaldehyde. Ethanol + NAD+ <=> Acetaldehyde + NADH + H+ (R00754, EC 1.1.1.1). Catalysed by alcohol dehydrogenase, propanol-preferring: adh1 (CAFEL_03570), adh2 (CAFEL_09765).
- D-Fructose 1-phosphate <=> Glycerone phosphate. D-Fructose 1-phosphate <=> Glycerone phosphate + D-Glyceraldehyde (R02568, EC 4.1.2.13). Catalysed by fructose-bisphosphate aldolase, class II: fba.
- beta-D-Glucose <=> beta-D-Glucose 6-phosphate. ATP + beta-D-Glucose <=> ADP + beta-D-Glucose 6-phosphate (R01600, EC 2.7.1.2). Catalysed by glucokinase: glkA (CAFEL_07515).
- beta-D-Glucose <=> beta-D-Glucose 6-phosphate. Polyphosphate + beta-D-Glucose <=> Polyphosphate + beta-D-Glucose 6-phosphate (R02187, EC 2.7.1.63). Catalysed by polyphosphate glucokinase: ppgK (CAFEL_06440).
- alpha-D-Glucose <=> alpha-D-Glucose 6-phosphate. ATP + alpha-D-Glucose <=> ADP + alpha-D-Glucose 6-phosphate (R01786, EC 2.7.1.2). Catalysed by glucokinase: glkA.
- alpha-D-Glucose <=> alpha-D-Glucose 6-phosphate. Polyphosphate + alpha-D-Glucose <=> Polyphosphate + alpha-D-Glucose 6-phosphate (R02189, EC 2.7.1.63). Catalysed by polyphosphate glucokinase: ppgK.
- D-Glucose 1-phosphate <=> alpha-D-Glucose 6-phosphate (R00959, EC 5.4.2.2). Catalysed by phosphoglucomutase: pgm (CAFEL_08955).
- Benzoyl phosphate <=> Benzoate. Benzoyl phosphate + H2O <=> Benzoate + Orthophosphate (R01421, EC 3.6.1.7). Catalysed by acylphosphatase: acyP (CAFEL_07105).
- Pyridoxamine <=> Pyridoxal. Pyridoxamine + H2O + Oxygen <=> Pyridoxal + Ammonia + Hydrogen peroxide (R01710, EC 1.4.3.5). Catalysed by pyridoxamine 5'-phosphate oxidase: pdxH (CAFEL_04110).
- Pyridoxine <=> Pyridoxal. Pyridoxine + Oxygen <=> Pyridoxal + Hydrogen peroxide (R01711, EC 1.4.3.5). Catalysed by pyridoxamine 5'-phosphate oxidase: pdxH.
- L-Homoserine <=> O-Phospho-L-homoserine. ATP + L-Homoserine <=> ADP + O-Phospho-L-homoserine (R01771, EC 2.7.1.39). Catalysed by homoserine kinase: thrB (CAFEL_04550).
- O-Phospho-L-homoserine <=> L-Threonine. O-Phospho-L-homoserine + H2O <=> L-Threonine + Orthophosphate (R01466, EC 4.2.3.1). Catalysed by threonine synthase: thrC (CAFEL_07700).
- L-Homoserine <=> L-Aspartate 4-semialdehyde. L-Homoserine + NAD+ <=> L-Aspartate 4-semialdehyde + NADH + H+ (R01773, EC 1.1.1.3). Catalysed by homoserine dehydrogenase: hom (CAFEL_04545).
- L-Homoserine <=> L-Aspartate 4-semialdehyde. L-Homoserine + NADP+ <=> L-Aspartate 4-semialdehyde + NADPH + H+ (R01775, EC 1.1.1.3). Catalysed by homoserine dehydrogenase: hom.
- L-Homoserine <=> O-Succinyl-L-homoserine. Succinyl-CoA + L-Homoserine <=> CoA + O-Succinyl-L-homoserine (R01777, EC 2.3.1.46). Catalysed by homoserine O-acetyltransferase/O-succinyltransferase: metX (CAFEL_02225).
- (S)-Lactate <=> Pyruvate. (S)-Lactate + NAD+ <=> Pyruvate + NADH + H+ (R00703, EC 1.1.1.27). Catalysed by L-lactate dehydrogenase: ldhA (CAFEL_04415).
- N-Succinyl-LL-2,6-diaminoheptanedioate <=> LL-2,6-Diaminoheptanedioate. N-Succinyl-LL-2,6-diaminoheptanedioate + H2O <=> Succinate + LL-2,6-Diaminoheptanedioate (R02734, EC 3.5.1.18). Catalysed by succinyl-diaminopimelate desuccinylase: dapE2 (CAFEL_04260).
- LL-2,6-Diaminoheptanedioate <=> meso-2,6-Diaminoheptanedioate (R02735, EC 5.1.1.7). Catalysed by diaminopimelate epimerase: dapF (CAFEL_06600).
- meso-2,6-Diaminoheptanedioate <=> L-Lysine. meso-2,6-Diaminoheptanedioate <=> L-Lysine + CO2 (R00451, EC 4.1.1.20). Catalysed by diaminopimelate decarboxylase: lysA (CAFEL_04540).
- 2-Carboxy-2,5-dihydro-5-oxofuran-2-acetate <=> 3-Carboxy-cis,cis-muconate (R03307, EC 5.5.1.2). Catalysed by 3-carboxy-cis,cis-muconate cycloisomerase: pcaB (CAFEL_05105).
- D-Allose 6-phosphate <=> D-Allulose 6-phosphate (R09030, EC 5.3.1.6). Catalysed by ribose 5-phosphate isomerase B: rpiB.
- 2,3,4,5-Tetrahydrodipicolinate <=> (2S,4S)-4-Hydroxy-2,3,4,5-tetrahydrodipicolinate. 2,3,4,5-Tetrahydrodipicolinate + NAD+ + H2O <=> (2S,4S)-4-Hydroxy-2,3,4,5-tetrahydrodipicolinate + NADH + H+ (R04198, EC 1.17.1.8). Catalysed by 4-hydroxy-tetrahydrodipicolinate reductase: dapB (CAFEL_06745).
- 2,3,4,5-Tetrahydrodipicolinate <=> (2S,4S)-4-Hydroxy-2,3,4,5-tetrahydrodipicolinate. 2,3,4,5-Tetrahydrodipicolinate + NADP+ + H2O <=> (2S,4S)-4-Hydroxy-2,3,4,5-tetrahydrodipicolinate + NADPH + H+ (R04199, EC 1.17.1.8). Catalysed by 4-hydroxy-tetrahydrodipicolinate reductase: dapB.
- 2,3,4,5-Tetrahydrodipicolinate <=> N-Succinyl-2-L-amino-6-oxoheptanedioate. Succinyl-CoA + 2,3,4,5-Tetrahydrodipicolinate + H2O <=> CoA + N-Succinyl-2-L-amino-6-oxoheptanedioate (R04365, EC 2.3.1.117). Catalysed by 2,3,4,5-tetrahydropyridine-2,6-dicarboxylate N-succinyltransferase: dapD1 (CAFEL_04240), dapD2 (CAFEL_04255).
- N-Succinyl-LL-2,6-diaminoheptanedioate <=> N-Succinyl-2-L-amino-6-oxoheptanedioate. N-Succinyl-LL-2,6-diaminoheptanedioate + 2-Oxoglutarate <=> N-Succinyl-2-L-amino-6-oxoheptanedioate + L-Glutamate (R04475, EC 2.6.1.17). Catalysed by acetylornithine/N-succinyldiaminopimelate aminotransferase: argD (CAFEL_05260).
- trans-3-Chloro-2-propene-1-ol <=> trans-3-Chloroallyl aldehyde. trans-3-Chloro-2-propene-1-ol + NAD+ <=> trans-3-Chloroallyl aldehyde + NADH + H+ (R05233, EC 1.1.1.1). Catalysed by alcohol dehydrogenase, propanol-preferring: adh1, adh2.
- cis-3-Chloro-2-propene-1-ol <=> cis-3-Chloroallyl aldehyde. cis-3-Chloro-2-propene-1-ol + NAD+ <=> cis-3-Chloroallyl aldehyde + NADH + H+ (R05234, EC 1.1.1.1). Catalysed by alcohol dehydrogenase, propanol-preferring: adh1, adh2.
- 1-Hydroxymethylnaphthalene <=> 1-Naphthaldehyde. 1-Hydroxymethylnaphthalene + NAD+ <=> 1-Naphthaldehyde + NADH + H+ (R06917, EC 1.1.1.1). Catalysed by alcohol dehydrogenase, propanol-preferring: adh1, adh2.
- (2-Naphthyl)methanol <=> 2-Naphthaldehyde. (2-Naphthyl)methanol + NAD+ <=> 2-Naphthaldehyde + NADH + H+ (R06927, EC 1.1.1.1). Catalysed by alcohol dehydrogenase, propanol-preferring: adh1, adh2.

Modules complete in this genome:
- Pentose phosphate pathway (Pentose phosphate cycle) (M00004)
- Pentose phosphate pathway, oxidative phase, glucose-6P => ribulose-5P (M00006)
- Pentose phosphate pathway, non-oxidative phase, fructose-6P => ribose-5P (M00007)
- Phosphate acetyltransferase-acetate kinase pathway, acetyl-CoA => acetate (M00579)
